Borkfalkia_sp904373255_corn_gapFilled_adapted (ParkinsonLab/Chicken_microbiome): EXC-STARCH-N27
Organism: an organism or community that the file does not name
3 reactions and 18 genes.

1. ATP phosphohydrolase (protein-secreting) (rxn00062_c0), EC 7.6.2.2, 3.6.3.44
   H2O + ATP => H+ + ADP + Phosphate  (cytosol)
   Genes: (k141_106_1074_2471 or k141_217_11432_12361 or k141_217_6722_8656 or k141_400_4904_3444) and (k141_221_2078_1359 or k141_255_27098_25500 or k141_286_693_2339 or k141_360_2289_535 or k141_404_6555_4795 or k141_408_17567_16614 or k141_431_4709_3063 or k141_440_2299_3156 or k141_468_878_2614) and (k141_255_25123_23654 or k141_404_4699_2921 or k141_431_3007_1268) and k141_400_2481_1108 and k141_436_2557_1415

2. Maltose-ABC transport (rxn05170_c0), EC 3.6.3.18, 3.6.3.19, 3.A.1.1.-
   H2O [cytosol] + ATP [cytosol] + Maltose [extracellular space] => H+ [cytosol] + Maltose [cytosol] + ADP [cytosol] + Phosphate [cytosol]
   Genes: k141_436_2557_1415

3. ATP phosphohydrolase (disaccharide-importing) (rxn05608_c0), EC 7.5.2.1, 3.6.3.19
   H2O [cytosol] + ATP [cytosol] + Amylotriose [extracellular space] => H+ [cytosol] + ADP [cytosol] + Phosphate [cytosol] + Amylotriose [cytosol]
   Genes: k141_436_2557_1415